One subsystem of bin_041 (David-Lee86/min-com-choc), a genome-scale metabolic model of an organism or community that the file does not name: 8 reactions and 11 genes.

- a CDP-diacylglycerol + myo-inositol -> a 1-phosphatidyl-1D-myo-inositol + CMP + H+ in the cytosol. 2.7.8.11-RXN, no gene assigned.
- a 1-phosphatidyl-1D-myo-inositol + ATP -> a 1-phosphatidyl-1D-myo-inositol 3-phosphate + ADP + H+ in the cytosol. 1-phosphatidylinositol 3-kinase, encoded by (bin_041_contig823_3642_3971_+) or (bin_041_contig823_4153_4806_+) or (bin_041_contig823_3055_3636_+) or (bin_041_contig823_1275_2888_+).
- a 1-phosphatidyl-1D-myo-inositol 3-phosphate + ATP -> 1-phosphatidyl-1D-myo-inositol 3,5-bisphosphate + ADP + H+ in the cytosol. 1-phosphatidylinositol-3-phosphate 5-kinase, no gene assigned.
- 1-phosphatidyl-1D-myo-inositol 3,5-bisphosphate + H2O -> a 1-phosphatidyl-1D-myo-inositol 3-phosphate + phosphate in the cytosol. RXN-10938, no gene assigned.
- a 1-phosphatidyl-1D-myo-inositol + ATP -> a 1-phosphatidyl-1D-myo-inositol 4-phosphate + ADP + H+ in the cytosol. 1-phosphatidylinositol 4-kinase, encoded by (bin_041_contig288_4029_4208_+) or (bin_041_contig288_1438_1857_+) or (bin_041_contig288_2119_2538_+) or (bin_041_contig288_2558_3106_+) or (bin_041_contig288_1863_2081_+) or (bin_041_contig288_3641_4021_+) or (bin_041_contig288_3075_3620_+).
- a 1-phosphatidyl-1D-myo-inositol 4-phosphate + ATP -> a 1-phosphatidyl-1D-myo-inositol 3,4-bisphosphate + ADP + H+ in the cytosol. ATP:1-phosphatidyl-1D-myo-inositol-4-phosphate 3-phosphotransferase, no gene assigned.
- a 1-phosphatidyl-1D-myo-inositol 4-phosphate + ATP -> a 1-phosphatidyl-1D-myo-inositol 4,5-bisphosphate + ADP + H+ in the cytosol. 1-phosphatidylinositol-4-phosphate 5-kinase, no gene assigned.
- a 1-phosphatidyl-1D-myo-inositol 4,5-bisphosphate + ATP -> 1-phosphatidyl-1D-myo-inositol 3,4,5-trisphosphate + ADP + H+ in the cytosol. ATP:1-phosphatidyl-1D-myo-inositol-4,5-bisphosphate 3-phosphotransferase, no gene assigned.

Genes: bin_041_contig823_3642_3971_+, bin_041_contig823_4153_4806_+, bin_041_contig823_3055_3636_+, bin_041_contig823_1275_2888_+, bin_041_contig288_4029_4208_+, bin_041_contig288_1438_1857_+, bin_041_contig288_2119_2538_+, bin_041_contig288_2558_3106_+, bin_041_contig288_1863_2081_+, bin_041_contig288_3641_4021_+, bin_041_contig288_3075_3620_+

Subsystem: 3-phosphoinositide biosynthesis